Amino acids and related molecules in an organism or community that the file does not name
Subsystem of SRR9205683.asm1 (Gibbons-Lab/2021_microbiome_course_data), a genome-scale metabolic model of an organism or community that the file does not name. It holds 17 reactions and 11 genes.
The model file names no subsystems; reactions are grouped by the subsystem or pathway that their identifiers have in BiGG, VMH, KEGG or MetaCyc, so a group may be only a fragment of its pathway.

1. Tetrahydrodipicolinate acetyltransferase, EC 2.3.1.-, 2.3.1.89
   Acetyl-CoA + H2O + 2,3,4,5-Tetrahydrodipicolinate <=> N Acetyl L 2 amino 6 oxopimelate + Coenzyme A  (cytosol)

2. Acetyl L L diaminopimelate aminotransferase
   N Acetyl L 2 amino 6 oxopimelate + L-Glutamate => N6 Acetyl LL 2 6 diaminopimelate + 2-Oxoglutarate  (cytosol)
   Genes: k141_62_45

3. N6 acetyl LL 2 6 diaminoheptanedioate amidohydrolase
   N6 Acetyl LL 2 6 diaminopimelate + H2O <=> LL-2,6-Diaminoheptanedioate + Acetate  (cytosol)

4. Histidinol phosphate transaminase, EC 2.6.1.9
   L-Glutamate + 3-(Imidazol-4-yl)-2-oxopropyl phosphate <=> 2-Oxoglutarate + L-Histidinol phosphate  (cytosol)
   Genes: k141_29_78

5. Dihydroxy acid dehydratase  2 3 dihydroxy 3 methylpentanoate
   (R)-2,3-Dihydroxy-3-methylpentanoate => R 2 Oxo 3 methylpentanoate + H2O  (cytosol)
   Genes: k141_23_113

6. Isoleucine dehydrogenase, EC 1.4.1.20, 1.4.1.9
   H2O + L-Isoleucine + Nicotinamide adenine dinucleotide <=> R 2 Oxo 3 methylpentanoate + H+ + Nicotinamide adenine dinucleotide - reduced + Ammonium  (cytosol)

7. Imidazole glycerol 3 phosphate synthase, EC 2.4.2.-, 4.1.3.-
   L-Glutamine + 5-[(5-phospho-1-deoxyribulos-1-ylamino)methylideneamino]-1-(5-phosphoribosyl)imidazole-4-carboxamide => 5-Amino-1-(5-Phospho-D-ribosyl)imidazole-4-carboxamide + D-erythro-1-(Imidazol-4-yl)glycerol 3-phosphate + L-Glutamate + H+  (cytosol)
   Genes: k141_60_151 or (k141_60_149 and k141_60_151)

8. Imidazoleglycerol phosphate dehydratase, EC 4.2.1.19
   D-erythro-1-(Imidazol-4-yl)glycerol 3-phosphate => H2O + 3-(Imidazol-4-yl)-2-oxopropyl phosphate  (cytosol)
   Genes: k141_29_77

9. Imidazolonepropionase, EC 3.5.2.7
   4-Imidazolone-5-propanoate + H2O => N-Formimidoyl-L-glutamate  (cytosol)
   Genes: k141_37_31

10. L methionine S oxide reductase  trdrd, EC 1.8.4.13, 1.8.4.14
   L Methionine S oxide + Reduced thioredoxin => H2O + L-Methionine + Oxidized thioredoxin  (cytosol)
   Genes: k141_85_96

11. L methionine R oxide  H2O2
   Hydrogen peroxide + L-Methionine => H2O + L methionine R oxide  (cytosol)
   Genes: k141_85_96

12. L methionine R oxide reductase  trdrd
   L methionine R oxide + Reduced thioredoxin => H2O + L-Methionine + Oxidized thioredoxin  (cytosol)
   Genes: k141_85_96

13. Phosphoribosyl AMP cyclohydrolase, EC 3.5.4.19
   H2O + 1-(5-Phosphoribosyl)-AMP => 1-(5-Phosphoribosyl)-5-[(5-phosphoribosylamino)methylideneamino]imidazole-4-carboxamide  (cytosol)
   Genes: k141_60_152

14. Sulfinoalanine decarboxylase, EC 4.1.1.15, 4.1.1.29
   L-Cysteate + H+ => CO2 + Taurine  (cytosol)

15. O succinylhomoserine lyase  methanethiol, EC 4.2.99.9
   Methanethiol + O-Succinyl-L-homoserine => H+ + L-Methionine + Succinate  (cytosol)
   Genes: k141_23_11

16. Tryptophanase  L cysteine, EC 4.4.1.1, 4.4.1.28, 4.4.1.8
   L-Cysteine + H2O => Hydrogen sulfide + Ammonium + Pyruvate  (cytosol)
   Genes: k141_23_11

17. 2 keto 4 methylthiobutyrate transamination
   2-keto-4-methylthiobutyrate + L-Aspartate => L-Methionine + Oxaloacetate  (cytosol)
   Genes: k141_41_20

Genes: k141_62_45, k141_23_113, k141_29_78, k141_60_151, k141_60_149, k141_29_77, k141_37_31, k141_85_96, k141_60_152, k141_23_11, k141_41_20